Cardiolipin Biosynthesis CL(a-13:0/a-13:0/i-15:0/a-15:0) (SMP0043807, PW044711)

Organism: Homo sapiens
Category: Disease

Steps:
1. NADH + Dihydroxyacetone phosphate + Hydrogen Ion => NAD + Glycerol 3-phosphate; enzyme: Glycerol-3-phosphate dehydrogenase [NAD(+)], cytoplasmic (GPD1)
2. Anteisotridecanoyl-CoA + Glycerol 3-phosphate => Coenzyme A + LPA(a-13:0/0:0); enzyme: Glycerol-3-phosphate acyltransferase 1, mitochondrial (GPAM)
3. Anteisotridecanoyl-CoA + LPA(a-13:0/0:0) => Coenzyme A + PA(a-13:0/a-13:0); enzyme: 1-acyl-sn-glycerol-3-phosphate acyltransferase epsilon (AGPAT5)
4. Cytidine triphosphate + PA(a-13:0/a-13:0) => CDP-DG(a-13:0/a-13:0) + Pyrophosphate; enzyme: Phosphatidate cytidylyltransferase 2 (CDS2); EC 2.7.7.41
5. CDP-DG(a-13:0/a-13:0) + Glycerol 3-phosphate => Cytidine monophosphate + PGP(a-13:0/a-13:0); enzyme: CDP-diacylglycerol--glycerol-3-phosphate 3-phosphatidyltransferase, mitochondrial (PGS1); EC 2.7.8.5
6. Water + PGP(a-13:0/a-13:0) => Phosphate + PG(a-13:0/a-13:0); enzyme: Phosphatidylglycerophosphatase and protein-tyrosine phosphatase 1 (PTPMT1)
7. CDP-DG(i-15:0/a-15:0) + PG(a-13:0/a-13:0) => Cytidine monophosphate + CL(a-13:0/a-13:0/i-15:0/a-15:0); enzyme: Cardiolipin synthase (CRLS1)

Linked pathways:
Glycolysis via Dihydroxyacetone phosphate

Proteins:
Phosphatidate cytidylyltransferase 2 (CDS2, O95674); Cardiolipin synthase (CRLS1, Q9UJA2); CDP-diacylglycerol--glycerol-3-phosphate 3-phosphatidyltransferase, mitochondrial (PGS1, Q32NB8); Glycerol-3-phosphate acyltransferase 1, mitochondrial (GPAM, Q9HCL2); Glycerol-3-phosphate dehydrogenase [NAD(+)], cytoplasmic (GPD1, P21695); Phosphatidylglycerophosphatase and protein-tyrosine phosphatase 1 (PTPMT1, Q8WUK0); 1-acyl-sn-glycerol-3-phosphate acyltransferase epsilon (AGPAT5, Q9NUQ2)

Metabolites:
Anteisotridecanoyl-CoA; CDP-DG(a-13:0/a-13:0); CDP-DG(i-15:0/a-15:0); CL(a-13:0/a-13:0/i-15:0/a-15:0); Coenzyme A; Cytidine monophosphate; Cytidine triphosphate; Dihydroxyacetone phosphate; Glycerol 3-phosphate; Hydrogen Ion; LPA(a-13:0/0:0); NAD; NADH; PA(a-13:0/a-13:0); PG(a-13:0/a-13:0); PGP(a-13:0/a-13:0); Phosphate; Pyrophosphate; Water

Summary:
Cardiolipin (CL) is an important component of the inner mitochondrial membrane where it constitutes about 20% of the total lipid composition. It is essential for the optimal function of numerous enzymes that are involved in mitochondrial energy metabolism. (Wikipedia) Cardiolipin biosynthesis occurs mainly in the mitochondria, but there also exists an alternative synthesis route for CDP-diacylglycerol that takes place in the endoplasmic reticulum. This second route may supplement this pathway. All membrane-localized enzymes are coloured dark green in the image. First, dihydroxyacetone phosphate (or glycerone phosphate) from glycolysis is used by the cytosolic enzyme glycerol-3-phosphate dehydrogenase [NAD(+)] to synthesize sn-glycerol 3-phosphate. Second, the mitochondrial outer membrane enzyme glycerol-3-phosphate acyltransferase esterifies an acyl-group to the sn-1 position of sn-glycerol 3-phosphate to form 1-acyl-sn-glycerol 3-phosphate (lysophosphatidic acid or LPA). Third, the enzyme 1-acyl-sn-glycerol-3-phosphate acyltransferase converts LPA into phosphatidic acid (PA or 1,2-diacyl-sn-glycerol 3-phosphate) by esterifying an acyl-group to the sn-2 position of the glycerol backbone. PA is then transferred to the inner mitochondrial membrane to continue cardiolipin synthesis. Fourth, magnesium-dependent phosphatidate cytidylyltransferase catalyzes the conversion of PA into CDP-diacylglycerol. Fifth, CDP-diacylglycerol--glycerol-3-phosphate 3-phosphatidyltransferase synthesizes phosphatidylglycerophosphate (PGP). Sixth, phosphatidylglycerophosphatase and protein-tyrosine phosphatase dephosphorylates PGP to form phosphatidylglycerol (PG). Last, cardiolipin synthase catalyzes the synthesis of cardiolipin by transferring a phosphatidyl group from a second CDP-diacylglycerol to PG. It requires a divalent metal cation cofactor. Newly synthesized cardiolipins undergo remodeling, a process carried out by the enzyme tafazzin. A mutated tafazzin gene disrupts this post-synthetic remodeling and causes Barth syndrome (BTHS), an X-linked human disease (PMID: 16973164). BTHS patients seem to lack acyl specificity and consequently, many potential cardiolipin species can exist (PMID: 16226238).

References:
PMID 16678169, PMID 21173190, PMID 22409430, PMID 18238778, PMID 16460752, PMID 24549054, PMID 7772607, PMID 14702039, PMID 17974005